A KEGG organism pathway
Organism: Cucurbita maxima (winter squash) (Eukaryotes > Plants > Eudicots > Cucumber family)
Derived from the reference map by orthology, which does not show that the pathway is active here.

Reaction sequence 1
1. Acetyl-[acyl-carrier protein] + Malonyl-[acyl-carrier protein] => Acetoacetyl-[acp]. Acetyl-[acyl-carrier protein] + Malonyl-[acyl-carrier protein] <=> Acetoacetyl-[acp] + CO2 + Acyl-carrier protein (R04355, EC 2.3.1.179). Catalysed by 3-oxoacyl-[acyl-carrier-protein] synthase II: 111465394, 111466673, 111469654, 111485587, 111490418, 111495560.
2. Acetoacetyl-[acp] => (3R)-3-Hydroxybutanoyl-[acyl-carrier protein]. (3R)-3-Hydroxybutanoyl-[acyl-carrier protein] + NADP+ <=> Acetoacetyl-[acp] + NADPH + H+ (R04533, EC 1.1.1.100). Catalysed by 3-oxoacyl-[acyl-carrier protein] reductase: 111466086, 111470837, 111472850, 111492034, 111496511.
3. (3R)-3-Hydroxybutanoyl-[acyl-carrier protein] => But-2-enoyl-[acyl-carrier protein]. (3R)-3-Hydroxybutanoyl-[acyl-carrier protein] <=> But-2-enoyl-[acyl-carrier protein] + H2O (R04428, EC 4.2.1.59). Catalysed by 3-hydroxyacyl-[acyl-carrier-protein] dehydratase: 111481409, 111483223.
4. But-2-enoyl-[acyl-carrier protein] => Butyryl-[acp]. Butyryl-[acp] + NAD+ <=> But-2-enoyl-[acyl-carrier protein] + NADH + H+ (R04429, EC 1.3.1.9). Catalysed by enoyl-[acyl-carrier protein] reductase I: 111483686, 111490746. Alternatively: Butyryl-[acp] + NADP+ <=> But-2-enoyl-[acyl-carrier protein] + NADPH + H+ (R04430, EC 1.3.1.10, 1.3.1.-). Catalysed by enoyl-[acyl-carrier protein] reductase I: 111483686, 111490746; mitochondrial enoyl-[acyl-carrier protein] reductase / trans-2-enoyl-CoA reductase: 111469377.
5. Butyryl-[acp] + Malonyl-[acyl-carrier protein] => 3-Oxohexanoyl-[acp]. Butyryl-[acp] + Malonyl-[acyl-carrier protein] <=> 3-Oxohexanoyl-[acp] + CO2 + Acyl-carrier protein (R04952, EC 2.3.1.179). Catalysed by 3-oxoacyl-[acyl-carrier-protein] synthase II: 111465394, 111466673, 111469654, 111485587, 111490418, 111495560.
6. 3-Oxohexanoyl-[acp] => (3R)-3-Hydroxyhexanoyl-[acyl-carrier protein]. (3R)-3-Hydroxyhexanoyl-[acyl-carrier protein] + NADP+ <=> 3-Oxohexanoyl-[acp] + NADPH + H+ (R04953, EC 1.1.1.100). Catalysed by 3-oxoacyl-[acyl-carrier protein] reductase: 111466086, 111470837, 111472850, 111492034, 111496511.
7. (3R)-3-Hydroxyhexanoyl-[acyl-carrier protein] => trans-Hex-2-enoyl-[acp]. (3R)-3-Hydroxyhexanoyl-[acyl-carrier protein] <=> trans-Hex-2-enoyl-[acp] + H2O (R04954, EC 4.2.1.59). Catalysed by 3-hydroxyacyl-[acyl-carrier-protein] dehydratase: 111481409, 111483223.
8. trans-Hex-2-enoyl-[acp] => Hexanoyl-[acp]. Hexanoyl-[acp] + NAD+ <=> trans-Hex-2-enoyl-[acp] + NADH + H+ (R04955, EC 1.3.1.9). Catalysed by enoyl-[acyl-carrier protein] reductase I: 111483686, 111490746. Alternatively: Hexanoyl-[acp] + NADP+ <=> trans-Hex-2-enoyl-[acp] + NADPH + H+ (R04956, EC 1.3.1.10, 1.3.1.-). Catalysed by enoyl-[acyl-carrier protein] reductase I: 111483686, 111490746; mitochondrial enoyl-[acyl-carrier protein] reductase / trans-2-enoyl-CoA reductase: 111469377.
9. Hexanoyl-[acp] + Malonyl-[acyl-carrier protein] => 3-Oxooctanoyl-[acp]. Hexanoyl-[acp] + Malonyl-[acyl-carrier protein] <=> 3-Oxooctanoyl-[acp] + CO2 + Acyl-carrier protein (R04957, EC 2.3.1.179). Catalysed by 3-oxoacyl-[acyl-carrier-protein] synthase II: 111465394, 111466673, 111469654, 111485587, 111490418, 111495560.
10. 3-Oxooctanoyl-[acp] => (3R)-3-Hydroxyoctanoyl-[acyl-carrier protein]. (3R)-3-Hydroxyoctanoyl-[acyl-carrier protein] + NADP+ <=> 3-Oxooctanoyl-[acp] + NADPH + H+ (R04536, EC 1.1.1.100). Catalysed by 3-oxoacyl-[acyl-carrier protein] reductase: 111466086, 111470837, 111472850, 111492034, 111496511.
11. (3R)-3-Hydroxyoctanoyl-[acyl-carrier protein] => trans-Oct-2-enoyl-[acp]. (3R)-3-Hydroxyoctanoyl-[acyl-carrier protein] <=> trans-Oct-2-enoyl-[acp] + H2O (R04537, EC 4.2.1.59). Catalysed by 3-hydroxyacyl-[acyl-carrier-protein] dehydratase: 111481409, 111483223.
12. trans-Oct-2-enoyl-[acp] => Octanoyl-[acp]. Octanoyl-[acp] + NAD+ <=> trans-Oct-2-enoyl-[acp] + NADH + H+ (R04958, EC 1.3.1.9). Catalysed by enoyl-[acyl-carrier protein] reductase I: 111483686, 111490746. Alternatively: Octanoyl-[acp] + NADP+ <=> trans-Oct-2-enoyl-[acp] + NADPH + H+ (R04959, EC 1.3.1.10, 1.3.1.-). Catalysed by enoyl-[acyl-carrier protein] reductase I: 111483686, 111490746; mitochondrial enoyl-[acyl-carrier protein] reductase / trans-2-enoyl-CoA reductase: 111469377.
13. Octanoyl-[acp] + Malonyl-[acyl-carrier protein] => 3-Oxodecanoyl-[acp]. Octanoyl-[acp] + Malonyl-[acyl-carrier protein] <=> 3-Oxodecanoyl-[acp] + CO2 + Acyl-carrier protein (R04960, EC 2.3.1.179). Catalysed by 3-oxoacyl-[acyl-carrier-protein] synthase II: 111465394, 111466673, 111469654, 111485587, 111490418, 111495560.
14. 3-Oxodecanoyl-[acp] => (3R)-3-Hydroxydecanoyl-[acyl-carrier protein]. (3R)-3-Hydroxydecanoyl-[acyl-carrier protein] + NADP+ <=> 3-Oxodecanoyl-[acp] + NADPH (R04534, EC 1.1.1.100). Catalysed by 3-oxoacyl-[acyl-carrier protein] reductase: 111466086, 111470837, 111472850, 111492034, 111496511.
15. (3R)-3-Hydroxydecanoyl-[acyl-carrier protein] => trans-Dec-2-enoyl-[acp]. (3R)-3-Hydroxydecanoyl-[acyl-carrier protein] <=> trans-Dec-2-enoyl-[acp] + H2O (R04535, EC 4.2.1.59). Catalysed by 3-hydroxyacyl-[acyl-carrier-protein] dehydratase: 111481409, 111483223.
16. trans-Dec-2-enoyl-[acp] => Decanoyl-[acp]. Decanoyl-[acp] + NAD+ <=> trans-Dec-2-enoyl-[acp] + NADH + H+ (R04961, EC 1.3.1.9). Catalysed by enoyl-[acyl-carrier protein] reductase I: 111483686, 111490746. Alternatively: Decanoyl-[acp] + NADP+ <=> trans-Dec-2-enoyl-[acp] + NADPH + H+ (R04962, EC 1.3.1.10, 1.3.1.-). Catalysed by enoyl-[acyl-carrier protein] reductase I: 111483686, 111490746; mitochondrial enoyl-[acyl-carrier protein] reductase / trans-2-enoyl-CoA reductase: 111469377.
17. Decanoyl-[acp] + Malonyl-[acyl-carrier protein] => 3-Oxododecanoyl-[acp]. Decanoyl-[acp] + Malonyl-[acyl-carrier protein] <=> 3-Oxododecanoyl-[acp] + CO2 + Acyl-carrier protein (R04963, EC 2.3.1.179). Catalysed by 3-oxoacyl-[acyl-carrier-protein] synthase II: 111465394, 111466673, 111469654, 111485587, 111490418, 111495560.
18. 3-Oxododecanoyl-[acp] => (3R)-3-Hydroxydodecanoyl-[acyl-carrier protein]. (3R)-3-Hydroxydodecanoyl-[acyl-carrier protein] + NADP+ <=> 3-Oxododecanoyl-[acp] + NADPH + H+ (R04964, EC 1.1.1.100). Catalysed by 3-oxoacyl-[acyl-carrier protein] reductase: 111466086, 111470837, 111472850, 111492034, 111496511.
19. (3R)-3-Hydroxydodecanoyl-[acyl-carrier protein] => trans-Dodec-2-enoyl-[acp]. (3R)-3-Hydroxydodecanoyl-[acyl-carrier protein] <=> trans-Dodec-2-enoyl-[acp] + H2O (R04965, EC 4.2.1.59). Catalysed by 3-hydroxyacyl-[acyl-carrier-protein] dehydratase: 111481409, 111483223.
20. trans-Dodec-2-enoyl-[acp] => Dodecanoyl-[acyl-carrier protein]. Dodecanoyl-[acyl-carrier protein] + NAD+ <=> trans-Dodec-2-enoyl-[acp] + NADH + H+ (R04724, EC 1.3.1.9). Catalysed by enoyl-[acyl-carrier protein] reductase I: 111483686, 111490746. Alternatively: Dodecanoyl-[acyl-carrier protein] + NADP+ <=> trans-Dodec-2-enoyl-[acp] + NADPH + H+ (R04725, EC 1.3.1.10, 1.3.1.-). Catalysed by enoyl-[acyl-carrier protein] reductase I: 111483686, 111490746; mitochondrial enoyl-[acyl-carrier protein] reductase / trans-2-enoyl-CoA reductase: 111469377.
21. Dodecanoyl-[acyl-carrier protein] + Malonyl-[acyl-carrier protein] => 3-Oxotetradecanoyl-[acp]. Dodecanoyl-[acyl-carrier protein] + Malonyl-[acyl-carrier protein] <=> 3-Oxotetradecanoyl-[acp] + CO2 + Acyl-carrier protein (R04726, EC 2.3.1.179). Catalysed by 3-oxoacyl-[acyl-carrier-protein] synthase II: 111465394, 111466673, 111469654, 111485587, 111490418, 111495560.
22. 3-Oxotetradecanoyl-[acp] => (3R)-3-Hydroxytetradecanoyl-[acyl-carrier protein]. (3R)-3-Hydroxytetradecanoyl-[acyl-carrier protein] + NADP+ <=> 3-Oxotetradecanoyl-[acp] + NADPH + H+ (R04566, EC 1.1.1.100). Catalysed by 3-oxoacyl-[acyl-carrier protein] reductase: 111466086, 111470837, 111472850, 111492034, 111496511.
23. (3R)-3-Hydroxytetradecanoyl-[acyl-carrier protein] => trans-Tetradec-2-enoyl-[acp]. (3R)-3-Hydroxytetradecanoyl-[acyl-carrier protein] <=> trans-Tetradec-2-enoyl-[acp] + H2O (R04568, EC 4.2.1.59). Catalysed by 3-hydroxyacyl-[acyl-carrier-protein] dehydratase: 111481409, 111483223.
24. trans-Tetradec-2-enoyl-[acp] => Tetradecanoyl-[acp]. Tetradecanoyl-[acp] + NAD+ <=> trans-Tetradec-2-enoyl-[acp] + NADH + H+ (R04966, EC 1.3.1.9). Catalysed by enoyl-[acyl-carrier protein] reductase I: 111483686, 111490746. Alternatively: Tetradecanoyl-[acp] + NADP+ <=> trans-Tetradec-2-enoyl-[acp] + NADPH + H+ (R04967, EC 1.3.1.10, 1.3.1.-). Catalysed by enoyl-[acyl-carrier protein] reductase I: 111483686, 111490746; mitochondrial enoyl-[acyl-carrier protein] reductase / trans-2-enoyl-CoA reductase: 111469377.
25. Tetradecanoyl-[acp] + Malonyl-[acyl-carrier protein] => 3-Oxohexadecanoyl-[acp]. Tetradecanoyl-[acp] + Malonyl-[acyl-carrier protein] <=> 3-Oxohexadecanoyl-[acp] + CO2 + Acyl-carrier protein (R04968, EC 2.3.1.179). Catalysed by 3-oxoacyl-[acyl-carrier-protein] synthase II: 111465394, 111466673, 111469654, 111485587, 111490418, 111495560.
26. 3-Oxohexadecanoyl-[acp] => (3R)-3-Hydroxypalmitoyl-[acyl-carrier protein]. (3R)-3-Hydroxypalmitoyl-[acyl-carrier protein] + NADP+ <=> 3-Oxohexadecanoyl-[acp] + NADPH + H+ (R04543, EC 1.1.1.100). Catalysed by 3-oxoacyl-[acyl-carrier protein] reductase: 111466086, 111470837, 111472850, 111492034, 111496511.
27. (3R)-3-Hydroxypalmitoyl-[acyl-carrier protein] => trans-Hexadec-2-enoyl-[acp]. (3R)-3-Hydroxypalmitoyl-[acyl-carrier protein] <=> trans-Hexadec-2-enoyl-[acp] + H2O (R04544, EC 4.2.1.59). Catalysed by 3-hydroxyacyl-[acyl-carrier-protein] dehydratase: 111481409, 111483223.
28. trans-Hexadec-2-enoyl-[acp] => Hexadecanoyl-[acp]. Hexadecanoyl-[acp] + NAD+ <=> trans-Hexadec-2-enoyl-[acp] + NADH + H+ (R04969, EC 1.3.1.9). Catalysed by enoyl-[acyl-carrier protein] reductase I: 111483686, 111490746. Alternatively: Hexadecanoyl-[acp] + NADP+ <=> trans-Hexadec-2-enoyl-[acp] + NADPH + H+ (R04970, EC 1.3.1.10, 1.3.1.-). Catalysed by enoyl-[acyl-carrier protein] reductase I: 111483686, 111490746; mitochondrial enoyl-[acyl-carrier protein] reductase / trans-2-enoyl-CoA reductase: 111469377.

Reaction sequence 2
1. Palmitoyl-CoA => trans-Hexadec-2-enoyl-CoA. Palmitoyl-CoA + FAD <=> trans-Hexadec-2-enoyl-CoA + FADH2 (R01279, EC 1.3.3.6, 1.3.8.7). Catalysed by acyl-CoA oxidase: 111469767, 111471491, 111481955, 111482638, 111491234; acyl-CoA dehydrogenase: 111479342.
2. trans-Hexadec-2-enoyl-CoA <=> (S)-3-Hydroxyhexadecanoyl-CoA. (S)-3-Hydroxyhexadecanoyl-CoA <=> trans-Hexadec-2-enoyl-CoA + H2O (R04738, EC 4.2.1.17). Catalysed by enoyl-CoA hydratase: 111499066; enoyl-CoA hydratase/3-hydroxyacyl-CoA dehydrogenase: 111493808, 111494319, 111494685, 111499076.
3. (S)-3-Hydroxyhexadecanoyl-CoA <=> 3-Oxopalmitoyl-CoA. (S)-3-Hydroxyhexadecanoyl-CoA + NAD+ <=> 3-Oxopalmitoyl-CoA + NADH + H+ (R04737, EC 1.1.1.211, 1.1.1.35). Catalysed by enoyl-CoA hydratase/3-hydroxyacyl-CoA dehydrogenase: 111493808, 111494319, 111494685, 111499076.
4. 3-Oxopalmitoyl-CoA <=> Tetradecanoyl-CoA + Acetyl-CoA. Tetradecanoyl-CoA + Acetyl-CoA <=> CoA + 3-Oxopalmitoyl-CoA (R03991, EC 2.3.1.16). Catalysed by acetyl-CoA acyltransferase 1: 111466838, 111479705, 111491083, 111499049.
5. Tetradecanoyl-CoA => trans-Tetradec-2-enoyl-CoA. Tetradecanoyl-CoA + FAD <=> trans-Tetradec-2-enoyl-CoA + FADH2 (R03990, EC 1.3.3.6, 1.3.8.7). Catalysed by acyl-CoA oxidase: 111469767, 111471491, 111481955, 111482638, 111491234; acyl-CoA dehydrogenase: 111479342.
6. trans-Tetradec-2-enoyl-CoA <=> (S)-3-Hydroxytetradecanoyl-CoA. (S)-3-Hydroxytetradecanoyl-CoA <=> trans-Tetradec-2-enoyl-CoA + H2O (R04740, EC 4.2.1.17). Catalysed by enoyl-CoA hydratase: 111499066; enoyl-CoA hydratase/3-hydroxyacyl-CoA dehydrogenase: 111493808, 111494319, 111494685, 111499076.
7. (S)-3-Hydroxytetradecanoyl-CoA <=> 3-Oxotetradecanoyl-CoA. (S)-3-Hydroxytetradecanoyl-CoA + NAD+ <=> 3-Oxotetradecanoyl-CoA + NADH (R04739, EC 1.1.1.211, 1.1.1.35). Catalysed by enoyl-CoA hydratase/3-hydroxyacyl-CoA dehydrogenase: 111493808, 111494319, 111494685, 111499076.
8. 3-Oxotetradecanoyl-CoA <=> Lauroyl-CoA + Acetyl-CoA. Lauroyl-CoA + Acetyl-CoA <=> CoA + 3-Oxotetradecanoyl-CoA (R03858, EC 2.3.1.16). Catalysed by acetyl-CoA acyltransferase 1: 111466838, 111479705, 111491083, 111499049.
9. Lauroyl-CoA => 2-trans-Dodecenoyl-CoA. Lauroyl-CoA + FAD <=> 2-trans-Dodecenoyl-CoA + FADH2 (R03857, EC 1.3.3.6, 1.3.8.7). Catalysed by acyl-CoA oxidase: 111469767, 111471491, 111481955, 111482638, 111491234; acyl-CoA dehydrogenase: 111479342.
10. 2-trans-Dodecenoyl-CoA <=> (S)-3-Hydroxydodecanoyl-CoA. (S)-3-Hydroxydodecanoyl-CoA <=> 2-trans-Dodecenoyl-CoA + H2O (R04170, EC 4.2.1.17). Catalysed by enoyl-CoA hydratase: 111499066; enoyl-CoA hydratase/3-hydroxyacyl-CoA dehydrogenase: 111493808, 111494319, 111494685, 111499076.
11. (S)-3-Hydroxydodecanoyl-CoA <=> 3-Oxododecanoyl-CoA. (S)-3-Hydroxydodecanoyl-CoA + NAD+ <=> 3-Oxododecanoyl-CoA + NADH + H+ (R04741, EC 1.1.1.211, 1.1.1.35). Catalysed by enoyl-CoA hydratase/3-hydroxyacyl-CoA dehydrogenase: 111493808, 111494319, 111494685, 111499076.
12. 3-Oxododecanoyl-CoA <=> Decanoyl-CoA + Acetyl-CoA. Decanoyl-CoA + Acetyl-CoA <=> CoA + 3-Oxododecanoyl-CoA (R04742, EC 2.3.1.16). Catalysed by acetyl-CoA acyltransferase 1: 111466838, 111479705, 111491083, 111499049.
13. Decanoyl-CoA => trans-Dec-2-enoyl-CoA. Decanoyl-CoA + FAD <=> trans-Dec-2-enoyl-CoA + FADH2 (R04754, EC 1.3.3.6, 1.3.8.7). Catalysed by acyl-CoA oxidase: 111469767, 111471491, 111481955, 111482638, 111491234; acyl-CoA dehydrogenase: 111479342.
14. trans-Dec-2-enoyl-CoA <=> (S)-Hydroxydecanoyl-CoA. (S)-Hydroxydecanoyl-CoA <=> trans-Dec-2-enoyl-CoA + H2O (R04744, EC 4.2.1.17). Catalysed by enoyl-CoA hydratase: 111499066; enoyl-CoA hydratase/3-hydroxyacyl-CoA dehydrogenase: 111493808, 111494319, 111494685, 111499076.
15. (S)-Hydroxydecanoyl-CoA <=> 3-Oxodecanoyl-CoA. (S)-Hydroxydecanoyl-CoA + NAD+ <=> 3-Oxodecanoyl-CoA + NADH + H+ (R04743, EC 1.1.1.211, 1.1.1.35). Catalysed by enoyl-CoA hydratase/3-hydroxyacyl-CoA dehydrogenase: 111493808, 111494319, 111494685, 111499076.
16. 3-Oxodecanoyl-CoA <=> Octanoyl-CoA + Acetyl-CoA. Octanoyl-CoA + Acetyl-CoA <=> CoA + 3-Oxodecanoyl-CoA (R03778, EC 2.3.1.16). Catalysed by acetyl-CoA acyltransferase 1: 111466838, 111479705, 111491083, 111499049.
17. Octanoyl-CoA => trans-Oct-2-enoyl-CoA. Octanoyl-CoA + FAD <=> trans-Oct-2-enoyl-CoA + FADH2 (R03777, EC 1.3.3.6, 1.3.8.7). Catalysed by acyl-CoA oxidase: 111469767, 111471491, 111481955, 111482638, 111491234; acyl-CoA dehydrogenase: 111479342.
18. trans-Oct-2-enoyl-CoA <=> (S)-3-Hydroxyoctanoyl-CoA. (S)-3-Hydroxyoctanoyl-CoA <=> trans-Oct-2-enoyl-CoA + H2O (R04746, EC 4.2.1.17). Catalysed by enoyl-CoA hydratase: 111499066; enoyl-CoA hydratase/3-hydroxyacyl-CoA dehydrogenase: 111493808, 111494319, 111494685, 111499076.
19. (S)-3-Hydroxyoctanoyl-CoA <=> 3-Oxooctanoyl-CoA. (S)-3-Hydroxyoctanoyl-CoA + NAD+ <=> 3-Oxooctanoyl-CoA + NADH + H+ (R04745, EC 1.1.1.211, 1.1.1.35). Catalysed by enoyl-CoA hydratase/3-hydroxyacyl-CoA dehydrogenase: 111493808, 111494319, 111494685, 111499076.
20. 3-Oxooctanoyl-CoA <=> Hexanoyl-CoA + Acetyl-CoA. Hexanoyl-CoA + Acetyl-CoA <=> CoA + 3-Oxooctanoyl-CoA (R04747, EC 2.3.1.16). Catalysed by acetyl-CoA acyltransferase 1: 111466838, 111479705, 111491083, 111499049.
21. Hexanoyl-CoA => trans-Hex-2-enoyl-CoA. Hexanoyl-CoA + FAD <=> trans-Hex-2-enoyl-CoA + FADH2 (R04751, EC 1.3.3.6, 1.3.8.7). Catalysed by acyl-CoA oxidase: 111469767, 111471491, 111481955, 111482638, 111491234; acyl-CoA dehydrogenase: 111479342.
22. trans-Hex-2-enoyl-CoA <=> (S)-Hydroxyhexanoyl-CoA. (S)-Hydroxyhexanoyl-CoA <=> trans-Hex-2-enoyl-CoA + H2O (R04749, EC 4.2.1.17). Catalysed by enoyl-CoA hydratase: 111499066; enoyl-CoA hydratase/3-hydroxyacyl-CoA dehydrogenase: 111493808, 111494319, 111494685, 111499076.
23. (S)-Hydroxyhexanoyl-CoA <=> 3-Oxohexanoyl-CoA. (S)-Hydroxyhexanoyl-CoA + NAD+ <=> 3-Oxohexanoyl-CoA + NADH + H+ (R04748, EC 1.1.1.211, 1.1.1.35). Catalysed by enoyl-CoA hydratase/3-hydroxyacyl-CoA dehydrogenase: 111493808, 111494319, 111494685, 111499076.
24. 3-Oxohexanoyl-CoA <=> Butanoyl-CoA + Acetyl-CoA. Acetyl-CoA + Butanoyl-CoA <=> CoA + 3-Oxohexanoyl-CoA (R01177, EC 2.3.1.16, 2.3.1.9). Catalysed by acetyl-CoA C-acetyltransferase: 111468204, 111471655, 111486473; acetyl-CoA acyltransferase 1: 111466838, 111479705, 111491083, 111499049.
25. Butanoyl-CoA <=> Crotonoyl-CoA. Butanoyl-CoA + FAD <=> FADH2 + Crotonoyl-CoA (R01175, EC 1.3.3.6, 1.3.8.7). Catalysed by acyl-CoA oxidase: 111469767, 111471491, 111481955, 111482638, 111491234; acyl-CoA dehydrogenase: 111479342.
26. Crotonoyl-CoA <=> (S)-3-Hydroxybutanoyl-CoA. (S)-3-Hydroxybutanoyl-CoA <=> Crotonoyl-CoA + H2O (R03026, EC 4.2.1.17). Catalysed by enoyl-CoA hydratase: 111499066; enoyl-CoA hydratase/3-hydroxyacyl-CoA dehydrogenase: 111493808, 111494319, 111494685, 111499076.
27. (S)-3-Hydroxybutanoyl-CoA <=> Acetoacetyl-CoA. (S)-3-Hydroxybutanoyl-CoA + NAD+ <=> Acetoacetyl-CoA + NADH + H+ (R01975, EC 1.1.1.35). Catalysed by enoyl-CoA hydratase/3-hydroxyacyl-CoA dehydrogenase: 111493808, 111494319, 111494685, 111499076.
28. Acetoacetyl-CoA <=> Acetyl-CoA. 2 Acetyl-CoA <=> CoA + Acetoacetyl-CoA (R00238, EC 2.3.1.16, 2.3.1.9). Catalysed by acetyl-CoA C-acetyltransferase: 111468204, 111471655, 111486473; acetyl-CoA acyltransferase 1: 111466838, 111479705, 111491083, 111499049.

Reaction sequence 3 (genes listed for only part of it)
1. Acetyl-CoA => Malonyl-CoA. ATP + Acetyl-CoA + HCO3- <=> ADP + Orthophosphate + Malonyl-CoA (R00742, EC 6.4.1.2). Catalysed by acetyl-CoA carboxylase, biotin carboxylase subunit: 111465985; acetyl-CoA carboxylase carboxyl transferase subunit alpha: 111466198, 111473299, 111474371, 111478180, 111479668; acetyl-CoA carboxylase carboxyl transferase subunit beta: accD (35588012); acetyl-CoA carboxylase biotin carboxyl carrier protein: 111465633, 111479981, 111492956, 111493574; acetyl-CoA carboxylase / biotin carboxylase 1: 111489057.
2. Malonyl-CoA => Malonyl-[acyl-carrier protein]. Malonyl-CoA + Acyl-carrier protein <=> CoA + Malonyl-[acyl-carrier protein] (R01626, EC 2.3.1.39). Catalysed by [acyl-carrier-protein] S-malonyltransferase: 111469440, 111493237.
3. From the substrate of step 1: Acetyl-CoA => Acetyl-[acyl-carrier protein]. Reaction R01624. No gene is listed for this step.
4. Acetyl-[acyl-carrier protein] + Malonyl-[acyl-carrier protein] => Acetoacetyl-[acp]. Reaction R04355 (111465394, 111466673, 111469654, 111485587, 111490418, 111495560), as in step 1 of reaction sequence 1.
  Alternative to steps 3-4: Acetyl-CoA + Malonyl-[acyl-carrier protein] => Acetoacetyl-[acp]. Acetyl-CoA + Malonyl-[acyl-carrier protein] <=> Acetoacetyl-[acp] + CoA + CO2 (R10707, EC 2.3.1.180). Catalysed by 3-oxoacyl-[acyl-carrier-protein] synthase III: 111468941, 111491081.

Reaction sequence 4 (genes listed for only part of it)
1. (6Z,9Z,12Z,15Z,18Z,21Z)-Tetracosahexaenoyl-CoA => (2E,6Z,9Z,12Z,15Z,18Z,21Z)-Tetracosaheptaenoyl-CoA. (6Z,9Z,12Z,15Z,18Z,21Z)-Tetracosahexaenoyl-CoA + Oxygen <=> (2E,6Z,9Z,12Z,15Z,18Z,21Z)-Tetracosaheptaenoyl-CoA + Hydrogen peroxide (R07934, EC 1.3.3.6). Catalysed by acyl-CoA oxidase: 111469767, 111471491, 111481955, 111482638, 111491234.
2. (2E,6Z,9Z,12Z,15Z,18Z,21Z)-Tetracosaheptaenoyl-CoA => (3R,6Z,9Z,12Z,15Z,18Z,21Z)-3-Hydroxytetracosahexaenoyl-CoA. Reaction R07935. No gene is listed for this step.
3. (3R,6Z,9Z,12Z,15Z,18Z,21Z)-3-Hydroxytetracosahexaenoyl-CoA => (6Z,9Z,12Z,15Z,18Z,21Z)-3-Oxotetracosahexaenoyl-CoA. Reaction R07936. No gene is listed for this step.
4. (6Z,9Z,12Z,15Z,18Z,21Z)-3-Oxotetracosahexaenoyl-CoA => (4Z,7Z,10Z,13Z,16Z,19Z)-Docosahexaenoyl-CoA. (4Z,7Z,10Z,13Z,16Z,19Z)-Docosahexaenoyl-CoA + Acetyl-CoA <=> CoA + (6Z,9Z,12Z,15Z,18Z,21Z)-3-Oxotetracosahexaenoyl-CoA (R07937, EC 2.3.1.16). Catalysed by acetyl-CoA acyltransferase 1: 111466838, 111479705, 111491083, 111499049.
5. New starting compound: (6Z,9Z,12Z,15Z,18Z)-Tetracosapentaenoyl-CoA => (2E,6Z,9Z,12Z,15Z,18Z)-Tetracosahexaenoyl-CoA. (6Z,9Z,12Z,15Z,18Z)-Tetracosapentaenoyl-CoA + Oxygen <=> (2E,6Z,9Z,12Z,15Z,18Z)-Tetracosahexaenoyl-CoA + Hydrogen peroxide (R07950, EC 1.3.3.6). Catalysed by acyl-CoA oxidase: 111469767, 111471491, 111481955, 111482638, 111491234.
6. (2E,6Z,9Z,12Z,15Z,18Z)-Tetracosahexaenoyl-CoA => (3R,6Z,9Z,12Z,15Z,18Z)-3-Hydroxytetracosapentaenoyl-CoA. Reaction R07951. No gene is listed for this step.
7. (3R,6Z,9Z,12Z,15Z,18Z)-3-Hydroxytetracosapentaenoyl-CoA => (6Z,9Z,12Z,15Z,18Z)-3-Oxotetracosapentaenoyl-CoA. Reaction R07952. No gene is listed for this step.
8. (6Z,9Z,12Z,15Z,18Z)-3-Oxotetracosapentaenoyl-CoA => (4Z,7Z,10Z,13Z,16Z)-Docosapentaenoyl-CoA. (4Z,7Z,10Z,13Z,16Z)-Docosapentaenoyl-CoA + Acetyl-CoA <=> CoA + (6Z,9Z,12Z,15Z,18Z)-3-Oxotetracosapentaenoyl-CoA (R07953, EC 2.3.1.16). Catalysed by acetyl-CoA acyltransferase 1: 111466838, 111479705, 111491083, 111499049.

Further reactions
  trans-Hex-2-enoyl-CoA => Hexanoyl-CoA. trans-Hex-2-enoyl-CoA + NADPH + H+ <=> Hexanoyl-CoA + NADP+ (R06985, EC 1.3.1.38). Catalysed by mitochondrial enoyl-[acyl-carrier protein] reductase / trans-2-enoyl-CoA reductase: 111469377.
  trans-Oct-2-enoyl-CoA => Octanoyl-CoA. Octanoyl-CoA + NADP+ <=> trans-Oct-2-enoyl-CoA + NADPH + H+ (R03776, EC 1.3.1.38). Catalysed by mitochondrial enoyl-[acyl-carrier protein] reductase / trans-2-enoyl-CoA reductase: 111469377.
  trans-Dec-2-enoyl-CoA => Decanoyl-CoA. Decanoyl-CoA + NADP+ <=> trans-Dec-2-enoyl-CoA + NADPH + H+ (R04753, EC 1.3.1.38). Catalysed by mitochondrial enoyl-[acyl-carrier protein] reductase / trans-2-enoyl-CoA reductase: 111469377.
  2-trans-Dodecenoyl-CoA => Lauroyl-CoA. Lauroyl-CoA + NADP+ <=> 2-trans-Dodecenoyl-CoA + NADPH + H+ (R03856, EC 1.3.1.38). Catalysed by mitochondrial enoyl-[acyl-carrier protein] reductase / trans-2-enoyl-CoA reductase: 111469377.
  trans-Tetradec-2-enoyl-CoA => Tetradecanoyl-CoA. Tetradecanoyl-CoA + NADP+ <=> trans-Tetradec-2-enoyl-CoA + NADPH + H+ (R03989, EC 1.3.1.38). Catalysed by mitochondrial enoyl-[acyl-carrier protein] reductase / trans-2-enoyl-CoA reductase: 111469377.
  trans-Hexadec-2-enoyl-CoA => Palmitoyl-CoA. Palmitoyl-CoA + NADP+ <=> trans-Hexadec-2-enoyl-CoA + NADPH + H+ (R01278, EC 1.3.1.38). Catalysed by mitochondrial enoyl-[acyl-carrier protein] reductase / trans-2-enoyl-CoA reductase: 111469377.
  Hexadecanoic acid => Palmitoyl-CoA. ATP + Hexadecanoic acid + CoA <=> AMP + Palmitoyl-CoA + Diphosphate (R01280, EC 6.2.1.3). Catalysed by long-chain-fatty-acid---CoA ligase: 111469025, 111472238, 111474173, 111477021, 111479132, 111479187, 111480247, 111482186, 111483406, 111484205, 111486423, 111490951, 111493051, 111499223.
  Hexadecanoyl-[acp] => Hexadecanoic acid. Hexadecanoyl-[acp] + H2O <=> Acyl-carrier protein + Hexadecanoic acid (R01706, EC 3.1.2.14). Catalysed by fatty acyl-ACP thioesterase B: 111465562, 111485199, 111493525, 111495310, 111497736.
  Hexadecanoyl-[acp] => 3-Oxostearoyl-[acp]. Hexadecanoyl-[acp] + Malonyl-[acyl-carrier protein] <=> 3-Oxostearoyl-[acp] + Acyl-carrier protein + CO2 (R07762, EC 2.3.1.179). Catalysed by 3-oxoacyl-[acyl-carrier-protein] synthase II: 111465394, 111466673, 111469654, 111485587, 111490418, 111495560.
  3-Oxostearoyl-[acp] => (3R)-3-Hydroxyoctadecanoyl-[acyl-carrier protein]. 3-Oxostearoyl-[acp] + NADPH + H+ <=> (3R)-3-Hydroxyoctadecanoyl-[acyl-carrier protein] + NADP+ (R07763, EC 1.1.1.100). Catalysed by 3-oxoacyl-[acyl-carrier protein] reductase: 111466086, 111470837, 111472850, 111492034, 111496511.
  (3R)-3-Hydroxyoctadecanoyl-[acyl-carrier protein] => (2E)-Octadecenoyl-[acp]. (3R)-3-Hydroxyoctadecanoyl-[acyl-carrier protein] <=> (2E)-Octadecenoyl-[acp] + H2O (R07764, EC 2.3.1.-, 4.2.1.-). Catalysed by 3-hydroxyacyl-[acyl-carrier-protein] dehydratase: 111481409, 111483223.
  (2E)-Octadecenoyl-[acp] => Octadecanoyl-[acyl-carrier protein]. (2E)-Octadecenoyl-[acp] + NADH + H+ <=> Octadecanoyl-[acyl-carrier protein] + NAD+ (R07765, EC 1.3.1.9). Catalysed by enoyl-[acyl-carrier protein] reductase I: 111483686, 111490746.
  Links Octadecanoyl-[acyl-carrier protein] and Oleoyl-[acyl-carrier protein]. Octadecanoyl-[acyl-carrier protein] + 2 Reduced ferredoxin + Oxygen + 2 H+ <=> Oleoyl-[acyl-carrier protein] + 2 Oxidized ferredoxin + 2 H2O (R03370, EC 1.14.19.2). Catalysed by acyl-[acyl-carrier protein] desaturase: 111465576, 111489757, 111491882, 111491893, 111496572.
  Palmitoyl-CoA => Hexadecanoic acid. Palmitoyl-CoA + H2O <=> CoA + Hexadecanoic acid (R01274, EC 3.1.2.22). Catalysed by palmitoyl-protein thioesterase: 111465070, 111491146, 111498430.
  3-Oxostearoyl-CoA => 3-Hydroxyoctadecanoyl-CoA. 3-Oxostearoyl-CoA + NADPH + H+ <=> 3-Hydroxyoctadecanoyl-CoA + NADP+ (R07759, EC 1.1.1.330). Catalysed by 17beta-estradiol 17-dehydrogenase / very-long-chain 3-oxoacyl-CoA reductase: 111466497, 111491871, 111492945, 111496062.
  3-Hydroxyoctadecanoyl-CoA => (2E)-Octadecenoyl-CoA. 3-Hydroxyoctadecanoyl-CoA <=> (2E)-Octadecenoyl-CoA + H2O (R07760, EC 4.2.1.134). Catalysed by very-long-chain (3R)-3-hydroxyacyl-CoA dehydratase: 111474885, 111489300, 111499642.
  (2E)-Octadecenoyl-CoA => Stearoyl-CoA. (2E)-Octadecenoyl-CoA + NADPH + H+ <=> Stearoyl-CoA + NADP+ (R07761, EC 1.3.1.93). Catalysed by very-long-chain enoyl-CoA reductase: 111487465, 111489004.
  Links Oleoyl-CoA and Linoleoyl-CoA. Oleoyl-CoA + 2 Ferrocytochrome b5 + Oxygen + 2 H+ <=> Linoleoyl-CoA + 2 Ferricytochrome b5 + 2 H2O (R11043, EC 1.14.19.6). Catalysed by omega-6 fatty acid desaturase / acyl-lipid omega-6 desaturase (Delta-12 desaturase): 111470178, 111481665, 111484610, 111490747.
  Malonate => Malonyl-CoA. ATP + Malonate + CoA <=> AMP + Diphosphate + Malonyl-CoA (R12300, EC 6.2.1.76, 6.2.1.-). Catalysed by malonyl-CoA/methylmalonyl-CoA synthetase: 111494602.

Name of this pathway: Fatty acid metabolism - Cucurbita maxima (winter squash)
KEGG pathway cmax01212
Class: Pathway map

Modules complete in this genome
  beta-Oxidation, acyl-CoA synthesis (M00086)
  Fatty acid elongation in endoplasmic reticulum (M00415)
  Fatty acid biosynthesis, initiation (M00082)
  Fatty acid biosynthesis, elongation (M00083)
  beta-Oxidation (M00087)
